One subsystem of blankName (saracardoso/Metabolic_Models), a genome-scale metabolic model of Homo sapiens: 10 reactions and 8 genes.

1. MAR01573, EC 2.3.3.10
   acetoacetyl-CoA + acetyl-CoA + H2O -> CoA + H+ + HMG-CoA  (mitochondria)
   Genes: HMGCS2
   Evidence: PMID 11479731, 11087424, 11108725, 1358203, 7893153

2. MAR06901, EC 2.5.1.91
   farnesyl-PP + 7 isopentenyl-pPP -> all-trans-decaprenyl-diphosphate + 7 PPi  (cytosol)
   Genes: PDSS1 or PDSS2

3. MAR06903, EC 2.5.1.39
   4-hydroxybenzoate + all-trans-decaprenyl-diphosphate -> 3-decaprenyl-4-hydroxybenzoate + PPi  (mitochondria)
   Genes: COQ2

4. MAR06904, EC 1.14.13.-
   3-decaprenyl-4-hydroxybenzoate + H+ + NADPH + O2 -> 3,4-dihydroxy-5-all-trans-decaprenylbenzoate + H2O + NADP+  (mitochondria)
   Genes: COQ6

5. MAR06905, EC 2.1.1.114
   3,4-dihydroxy-5-all-trans-decaprenylbenzoate + SAM -> 3-methoxy-4-hydroxy-5-all-trans-decaprenylbenzoate + H+ + SAH  (mitochondria)
   Genes: COQ3

6. MAR06906, EC 4.1.1.-
   3-methoxy-4-hydroxy-5-all-trans-decaprenylbenzoate + H+ -> 2-methoxy-6-(all-trans-decaprenyl)phenol + CO2  (mitochondria)

7. MAR06907, EC 1.14.13.-
   2-methoxy-6-(all-trans-decaprenyl)phenol + H+ + NADPH + O2 -> 2-methoxy-6-all trans-decaprenyl-2-methoxy-1,4-benzoquinol + H2O + NADP+  (mitochondria)
   Genes: COQ6

8. MAR06908, EC 2.1.1.201
   2-methoxy-6-all trans-decaprenyl-2-methoxy-1,4-benzoquinol + SAM -> 6-methoxy-3-methyl-2-all-trans-decaprenyl-1,4-benzoquinol + H+ + SAH  (mitochondria)
   Genes: COQ5

9. MAR06909, EC 1.14.-.-
   6-methoxy-3-methyl-2-all-trans-decaprenyl-1,4-benzoquinol + H+ + NADPH + O2 -> 3-demethylubiquinol-10 + H2O + NADP+  (mitochondria)
   Genes: COQ7

10. MAR06910, EC 2.1.1.64
   3-demethylubiquinol-10 + SAM -> H+ + SAH + ubiquinol  (mitochondria)
   Genes: COQ3

Subsystem: Terpenoid backbone biosynthesis